Transport, Outer Membrane Porin in Blautia producta ATCC 27340 DSM 2950
Subsystem of EMBL GEMs Blautia producta ATCC 27340 DSM 2950, a genome-scale metabolic model of Blautia producta ATCC 27340 DSM 2950. It holds 30 reactions and 1 gene.
The model file names no subsystems; reactions are grouped by the subsystem or pathway that their identifiers have in BiGG, VMH, KEGG or MetaCyc, so a group may be only a fragment of its pathway.

reaction | equation | compartment | EC | gene rule | PMID
3PEPTtex: LalaDgluMdap (tripeptide) transport via diffusion (extracellular to periplasm) | L-alanine-D-glutamate-meso-2,6-diaminoheptanedioate [extracellular space] <=> L-alanine-D-glutamate-meso-2,6-diaminoheptanedioate [periplasm] | several | - | - | -
ADEtex: Adenine transport via diffusion (extracellular to periplasm) | Adenine [extracellular space] <=> Adenine [periplasm] | several | - | - | -
ANHGMtex: GlcNAc-anhMurNAc transport via diffusion (extracellular to periplasm) | N-Acetyl-D-glucosamine(anhydrous)N-Acetylmuramic acid [extracellular space] <=> N-Acetyl-D-glucosamine(anhydrous)N-Acetylmuramic acid [periplasm] | several | - | - | -
ASCBtex: L-ascorbate transport via diffusion (extracellular to periplasm) | L-Ascorbate [extracellular space] <=> L-Ascorbate [periplasm] | several | - | - | -
ASPtex: L-aspartate transport via diffusion (extracellular to periplasm) | L-Aspartate [extracellular space] <=> L-Aspartate [periplasm] | several | - | - | -
CD2tex: Cadmium (Cd+2) transport via diffusion (extracellular to periplasm) | Cadmium [extracellular space] <=> Cadmium [periplasm] | several | - | - | -
CGLYtex: L-Cysteinylglycine transport via diffusion (extracellular to periplasm) | Cys-Gly [extracellular space] <=> Cys-Gly [periplasm] | several | - | - | -
CHLtex: Choline transport via diffusion (extracellular to periplasm) | Choline [extracellular space] <=> Choline [periplasm] | several | - | - | -
CHTBStex: Chitobiose transport via diffusion (extracellular to periplasm) | N,N'-diacetylchitobiose [extracellular space] <=> N,N'-diacetylchitobiose [periplasm] | several | - | - | -
CLtex: Chloride (Cl-1) transport via diffusion (extracellular to periplasm) | Chloride [extracellular space] <=> Chloride [periplasm] | several | - | - | -
CYStex: L-cysteine transport via diffusion (extracellular to periplasm) | L-Cysteine [extracellular space] <=> L-Cysteine [periplasm] | several | - | - | -
DARBtex: D-arabinose transport via diffusion (extracellular to periplasm) | D Arabinose [extracellular space] <=> D Arabinose [periplasm] | several | - | GXM18_RS16070 | -
DDGLCNtex: 2-dehydro-3-deoxy-D-gluconate transport via diffusion (extracellular to periplasm) | 2-Dehydro-3-deoxy-D-gluconate [extracellular space] <=> 2-Dehydro-3-deoxy-D-gluconate [periplasm] | several | - | - | -
FRULYStex: Fructoselysine transporter via diffusion (extracellular) | Fructoselysine [extracellular space] <=> Fructoselysine [periplasm] | several | - | - | -
FRUtex: D-fructose transport via diffusion (extracellular to periplasm) | D-Fructose [extracellular space] <=> D-Fructose [periplasm] | several | - | - | -
H2Otex: H2O transport via diffusion (extracellular to periplasm) | H2O [extracellular space] <=> H2O [periplasm] | several | - | none (spontaneous) | -
HXAtex: Hexanoate transport via diffusion (extracellular to periplasm) | Hexanoate (n-C6:0) [extracellular space] <=> Hexanoate (n-C6:0) [periplasm] | several | - | - | -
HYXNtex: Hypoxanthine transport via diffusion (extracellular to periplasm) | Hypoxanthine [extracellular space] <=> Hypoxanthine [periplasm] | several | - | - | -
Ktex: Potassium transport via diffusion (extracellular to periplasm) | Potassium [extracellular space] <=> Potassium [periplasm] | several | - | - | -
LCTStex: Lactose transport via diffusion (extracellular to periplasm) | Lactose [extracellular space] <=> Lactose [periplasm] | several | - | - | -
NH4tex: Ammonia transport via diffusion (extracellular to periplasm) | Ammonium [extracellular space] <=> Ammonium [periplasm] | several | - | none (spontaneous) | -
PItex: Phosphate transport via diffusion (extracellular to periplasm) | Phosphate [extracellular space] <=> Phosphate [periplasm] | several | - | - | -
PPAtex: Propionate transport via diffusion | Propionate (n-C3:0) [extracellular space] <=> Propionate (n-C3:0) [periplasm] | several | - | - | -
PROGLYtex: L-Prolinylglycine transport via diffusion (extracellular to periplasm) | L-Prolinylglycine [extracellular space] <=> L-Prolinylglycine [periplasm] | several | - | - | -
PROtex: L-proline transport via diffusion (extracellular to periplasm) | L-Proline [extracellular space] <=> L-Proline [periplasm] | several | - | - | -
PTRCtex: Putrescine transport via diffusion (extracellular to periplasm) | Putrescine [extracellular space] <=> Putrescine [periplasm] | several | - | - | -
RAFFtex: Raffinose transport transport via diffusion extracellular to periplasm | Raffinose [extracellular space] <=> Raffinose [periplasm] | several | - | GXM18_RS16070 | -
RIBtex: Ribose transport via diffusion (extracellular to periplasm) | D-Ribose [extracellular space] <=> D-Ribose [periplasm] | several | - | - | -
SALCNtex: Salicin transport transport via diffusion extracellular to periplasm | Salicin [extracellular space] <=> Salicin [periplasm] | several | - | GXM18_RS16070 | -
URAtex: Uracil transport via diffusion (extracellular to periplasm) | Uracil [extracellular space] <=> Uracil [periplasm] | several | - | - | -